# Cardiolipin Biosynthesis CL(15:0/a-15:0/i-21:0/23:0) (SMP0222604)

Organism: Homo sapiens
Category: Metabolite Pathway / Metabolic

## Description
Cardiolipin (CL) is an important component of the inner mitochondrial membrane where it constitutes about 20% of the total lipid composition. It is essential for the optimal function of numerous enzymes that are involved in mitochondrial energy metabolism (Wikipedia). Cardiolipin biosynthesis occurs mainly in the mitochondria, but there also exists an alternative synthesis route for CDP-diacylglycerol that takes place in the endoplasmic reticulum. This second route may supplement this pathway. All membrane-localized enzymes are coloured dark green in the image. First, dihydroxyacetone phosphate (or glycerone phosphate) from glycolysis is used by the cytosolic enzyme glycerol-3-phosphate dehydrogenase [NAD(+)] to synthesize sn-glycerol 3-phosphate. Second, the mitochondrial outer membrane enzyme glycerol-3-phosphate acyltransferase esterifies an acyl-group to the sn-1 position of sn-glycerol 3-phosphate to form 1-acyl-sn-glycerol 3-phosphate (lysophosphatidic acid or LPA). Third, the enzyme 1-acyl-sn-glycerol-3-phosphate acyltransferase converts LPA into phosphatidic acid (PA or 1,2-diacyl-sn-glycerol 3-phosphate) by esterifying an acyl-group to the sn-2 position of the glycerol backbone. PA is then transferred to the inner mitochondrial membrane to continue cardiolipin synthesis. Fourth, magnesium-dependent phosphatidate cytidylyltransferase catalyzes the conversion of PA into CDP-diacylglycerol. Fifth, CDP-diacylglycerol--glycerol-3-phosphate 3-phosphatidyltransferase synthesizes phosphatidylglycerophosphate (PGP). Sixth, phosphatidylglycerophosphatase and protein-tyrosine phosphatase dephosphorylates PGP to form phosphatidylglycerol (PG). Last, cardiolipin synthase catalyzes the synthesis of cardiolipin by transferring a phosphatidyl group from a second CDP-diacylglycerol to PG. It requires a divalent metal cation cofactor.

## Proteins
Glycerol-3-phosphate dehydrogenase [NAD(+)], cytoplasmic (GPD1, P21695); 1-Acyl-sn-glycerol-3-phosphate acyltransferase epsilon (AGPAT5, Q9NUQ2); Phosphatidate cytidylyltransferase 2 (CDS2, O95674); CDP-diacylglycerol--glycerol-3-phosphate 3-phosphatidyltransferase, mitochondrial (PGS1, Q32NB8); Phosphatidylglycerophosphatase and protein-tyrosine phosphatase 1 (PTPMT1, Q8WUK0); Cardiolipin synthase (CRLS1, Q9UJA2); Glycerol-3-phosphate acyltransferase

## Genes in the diagram
GPAM

## Metabolites
CDP-DG(15:0/15:0); Coenzyme A; Cytidine monophosphate; Cytidine triphosphate; Dihydroxyacetone phosphate; Glycerol 3-phosphate; Hydrogen Ion; LysoPA(15:0/0:0); NAD; NADH; Oleoyl-CoA; PA(15:0/15:0); PG(16:0/16:0); PGP(15:0/15:0); Phosphate; Pyrophosphate; Tetradecanoyl-CoA ; Water

## Reactions among these elements
1. Dihydroxyacetone phosphate + NADH => Glycerol 3-phosphate + NAD; catalysed by Glycerol-3-phosphate dehydrogenase [NAD(+)], cytoplasmic (GPD1)
2. CDP-DG(15:0/15:0) + Glycerol 3-phosphate => PGP(15:0/15:0) + Cytidine monophosphate; catalysed by CDP-diacylglycerol--glycerol-3-phosphate 3-phosphatidyltransferase, mitochondrial

## References
PMID 16678169, PMID 21173190, PMID 22409430, PMID 16460752, PMID 24549054, PMID 7772607, PMID 14702039, PMID 17974005